Xenobiotics metabolism in Bacillus cereus BAG2X1 1
Subsystem of AGORA2 Bacillus cereus BAG2X1 1, a genome-scale metabolic model of Bacillus cereus BAG2X1 1, version 2.01. It holds 39 reactions and 46 genes.

- Aldophosphamide + H+ + NADH ⇌ Alcophosphamide + NAD+ in the cytosol. alcophosphamide:NAD+ oxidoreductase, encoded by ICU_RS05205 or WP_000645276.1 or WP_001214233.1 or WP_000816194.1 or WP_001158491.1 or ICU_RS13855.
- 1,4-Benzenedicarboxylic acid + H+ + NADH + O2 → (3S,4R)-3,4-Dihydroxycyclohexa-1,5-diene-1,4-dicarboxylate + NAD+ in the cytosol. benzene-1,4-dicarboxylate, NADH:oxygen oxidoreductase, encoded by WP_000947330.1.
- H2O + NAD+ + o-Formylbenzoic acid ⇌ 2 H+ + NADH + Phthalate in the cytosol. 2-carboxybenzaldehyde dehydrogenase, encoded by WP_001290633.1 or WP_000414852.1 or ICU_RS08035 or ICU_RS13125.
- Cyclohexylamine + H2O + O2 → Cyclohexanone + Hydrogen peroxide + Ammonium in the cytosol. Cyclohexylamine:oxygen oxidoreductase (deaminating), encoded by WP_001138519.1 or ICU_RS04915.
- 6-Oxohexanoate + H+ ⇌ Cyclohexan-1,2-dione + H2O in the cytosol. cyclohexane-1,2-dione acylhydrolase (decyclizing), encoded by WP_000673992.1 or ICU_RS22615.
- Acetyl-CoA + Chloramphenicol ⇌ Chloramphenicol 3-acetate + CoA in the cytosol. Acetyl-CoA:chloramphenicol O3-acetyltransferase, encoded by WP_001167630.1 or ICU_RS03530.
- cis-3-Chloro-2-propene-1-ol + NAD+ ⇌ cis-3-Chloroallyl aldehyde + H+ + NADH in the cytosol. cis-3-Chloro-2-propene-1-ol:NAD+ oxidoreductase, encoded by WP_000645276.1 or ICU_RS05205 or ICU_RS13855 or WP_001158491.1 or WP_001214233.1 or WP_000816194.1.
- Cyclopropylmelamine + H2O + H+ ⇌ N-Cyclopropylammeline + Ammonium in the cytosol. Cyromazine hydrolase, encoded by ICU_RS05415.
- N-Cyclopropylammeline + H2O + H+ ⇌ N-Cyclopropylammelide + Ammonium in the cytosol. N-Cyclopropylammeline Hydrolase, encoded by ICU_RS05415.
- N-Cyclopropylammelide + H2O + H+ ⇌ Cyanuric acid + Cyclopropylamine in the cytosol. N-Cyclopropylammelide Hydrolase, encoded by ICU_RS05415.
- 3,4-Dichloroaniline + Malonyl-CoA ⇌ N-(3,4-Dichlorophenyl)-malonamate + CoA in the cytosol. Malonyl-CoA:3,4-dichloroaniline N-malonyltransferase, encoded by ICU_RS09430 or WP_000129231.1.
- Dichloromethane + H2O ⇌ 2 Hydrochloric Acid + formaldehyde in the cytosol. Dichloromethane chloride-lyase (chloride-hydrolysing), encoded by ICU_RS18215.
- formaldehyde + Mycothiol + NAD+ ⇌ H+ + NADH + S-Formylmycothiol in the cytosol. formaldehyde:NAD+ oxidoreductase (mycothiol-formylating), encoded by ICU_RS08035 or ICU_RS13125 or WP_001290633.1 or WP_000414852.1.
- 2,4-Dihydroxyacetophenone + O2 ⇌ 4-hydroxybenzoate + Formate + 2 H+ in the cytosol. 2,4-dihydroxyacetophenone oxidoreductase (C-C-bond-cleaving), encoded by ICU_RS16175.
- 5,6-Dihydro-5-fluorouracil + H2O ⇌ alpha-Fluoro-beta-ureidopropionic acid + H+ in the cytosol. 5,6-dihydro-5-fluorouracil amidohydrolase, encoded by ICU_RS13980 or ICU_RS13545.
- 5-Deoxy-5-fluorocytidine + H2O + H+ ⇌ 5-Deoxy-5-fluorouridine + Ammonium in the cytosol. 5-deoxy-5-fluorocytidine aminohydrolase, encoded by ICU_RS06125.
- 5-Fluorodeoxyuridine + ATP ⇌ 5-Fluorodeoxyuridine monophosphate + ADP in the cytosol. ATP:5-fluorodeoxyuridine 5-phosphotransferase, encoded by WP_001095372.1.
- 5-Fluorouracil + H+ + 5-Phospho-alpha-D-ribose 1-diphosphate ⇌ 5-Fluorouridine monophosphate + Diphosphate in the cytosol. 5-fluorouridine monophosphate:diphosphate phospho-alpha-D-ribosyl-transferase, encoded by ICU_RS22250 or WP_000879015.1.
- ATP + Guanidinoethyl methyl phosphate ⇌ ADP + H+ + N-Phosphoguanidinoethyl methyl phosphate in the cytosol. ATP:guanidinoethyyl-methyl-phosphate phosphotransferase, encoded by ICU_RS07055.
- H2O + 2-(2-Hydroxyphenyl)benzenesulfinate ⇌ 2-Hydroxybiphenyl + H+ + Sulfite in the cytosol. 2-hydroxybiphenyl-2-sulfinate sulfohydrolase, encoded by WP_001044721.1 or ICU_RS06950 or WP_000415214.1.
- Chloral Hydrate + H+ + NADH → Trichloroethanol + H2O + NAD+ in the cytosol. Trichloroethanol:NAD+ Oxidoreductase (EC 1.1.1.1), encoded by WP_001214233.1 or WP_000816194.1 or WP_001158491.1 or ICU_RS13855 or ICU_RS05205 or WP_000645276.1.
- 2-Hydroxy-4-hydroxymethyl-benzaldehyde + H2O + NAD+ ⇌ 4-Hydroxymethylsalicylate + 2 H+ + NADH in the cytosol. 4-Hydroxymethylsalicylaldehyde: NAD+ Oxidoreductase, encoded by ICU_RS13125 or ICU_RS08035 or WP_001290633.1 or WP_000414852.1.
- 1-Hydroxy-2-naphthaldehyde + H2O + NAD+ ⇌ 1-Hydroxy-2-naphthoate + 2 H+ + NADH in the cytosol. 1-Hydroxy-2-naphthaldehyde: NAD+ Oxidoreductase, encoded by WP_001290633.1 or WP_000414852.1 or ICU_RS13125 or ICU_RS08035.
- 4-Hydroxy-5-phenyltetrahydro-1,3-oxazin-2-one + NAD+ ⇌ 5-Phenyl-1,3-oxazinane-2,4-dione + H+ + NADH in the cytosol. 4-hydroxy-5-phenyltetrahydro-1,3-oxazin-2-one:NAD+ oxidoreductase, encoded by WP_000645276.1 or ICU_RS05205 or ICU_RS13855 or WP_001214233.1 or WP_001158491.1 or WP_000816194.1.
- Isopenicillin N ⇌ Penicillin N in the cytosol. Isopenicillin N epimerase?è, encoded by WP_001025529.1 or WP_000703391.1.
- ATP + Deoxy-5-methylcytidylate ⇌ 5-Methyldeoxycytidine diphosphate + ADP in the cytosol. ATP:5-methyldeoxycytidine-5-phosphate phosphotransferase, encoded by WP_000806135.1 or WP_000042664.1.
- H2O + 2-Hydroxy-3-methylbenzaldehyde + NAD+ ⇌ 3-Methylsalicylate + 2 H+ + NADH in the cytosol. 3-Methylsalicylaldehyde: NAD+ Oxidoreductase, encoded by ICU_RS13125 or ICU_RS08035 or WP_000414852.1 or WP_001290633.1.
- Thiopurine + 2 H2O + 2 O2 → 6-Thiourate + 2 Hydrogen peroxide in the cytosol. 6-mercaptopurin:oxygen oxidoreductase, encoded by WP_000944855.1.
- 1-Naphthaldehyde + H2O + NAD+ ⇌ alpha-Naphthoic acid + 2 H+ + NADH in the cytosol. 1-Naphthaldehyde: NAD+ Oxidoreductase, encoded by ICU_RS13125 or ICU_RS08035 or WP_000414852.1 or WP_001290633.1.
- 2-Naphthaldehyde + H2O + NAD+ ⇌ beta-Naphthoic acid + 2 H+ + NADH in the cytosol. 2-Naphthaldehyde: NAD+ Oxidoreductase, encoded by WP_000414852.1 or WP_001290633.1 or ICU_RS08035 or ICU_RS13125.
- H2O + Penicillin ⇌ H+ + Penicilloic acid in the cytosol. Penicillin hydrolase, encoded by ICU_RS13545 or ICU_RS13980.
- H2O + Penicillin G → Benzylpenicilloic acid + H+ in the cytosol. Penicillin G Hydrolase, encoded by ICU_RS13545 or ICU_RS13980.
- H2O + Paraoxon ⇌ 4-nitrophenolate + Diethylphosphoric acid + H+ in the cytosol. Paraoxon Hydrolase, encoded by WP_000687358.1 or ICU_RS17645.
- H2O + Parathion ⇌ 4-nitrophenolate + Diethylthiophosphoric acid + H+ in the cytosol. Parathion Hydrolase, encoded by WP_000687358.1 or ICU_RS17645.
- 2-Phenyl-1,3-propanediol monocarbamate + NAD+ ⇌ 3-Carbamoyl-2-phenylpropionaldehyde + H+ + NADH in the cytosol. 2-phenyl-1,3-propanediol monocarbamate:NAD+ oxidoreductase, encoded by WP_001158491.1 or WP_001214233.1 or WP_000816194.1 or ICU_RS13855 or ICU_RS05205 or WP_000645276.1.
- ATP + Streptomycin ⇌ ADP + Streptomycin 6-phosphate in the cytosol. ATP:streptomycin 6-phosphotransferase, encoded by ICU_RS26165 or ICU_RS26170.
- NAD+ + trans-3-Chloro-2-propene-1-ol ⇌ H+ + NADH + trans-3-Chloroallyl aldehyde in the cytosol. trans-3-Chloro-2-propene-1-ol:NAD+ oxidoreductase, encoded by WP_001214233.1 or WP_000816194.1 or WP_001158491.1 or ICU_RS13855 or ICU_RS05205 or WP_000645276.1.
- 6-Thioinosine 5-monophosphate + H2O + NAD+ ⇌ 6-Thioxanthine 5-monophosphate + H+ + NADH in the cytosol. 6-thioinosine 5-monophosphate:NAD+ oxidoreductase, encoded by WP_000264086.1.
- ATP + Viomycin ⇌ ADP + H+ + O-Phosphoviomycin in the cytosol. ATP:viomycin O-phosphotransferase, encoded by WP_000977669.1 or ICU_RS05535 or WP_000715470.1 or WP_000085759.1.